Pathway: Thiamine metabolism - Lactobacillus acidophilus NCFM
KEGG pathway lac00730
Organism: Lactobacillus acidophilus NCFM (Prokaryotes > Bacteria > Bacilli > Lactobacillus)
Genes are placed on KEGG's reference pathway by orthology. The organism may not use every step.
Class: Metabolism > Metabolism of cofactors and vitamins

Reactions
* Adenylyl-[sulfur-carrier protein] => Thiocarboxy-[sulfur-carrier protein]. [Enzyme]-S-sulfanylcysteine + Adenylyl-[sulfur-carrier protein] + Reduced acceptor <=> AMP + Thiocarboxy-[sulfur-carrier protein] + [Enzyme]-cysteine + Acceptor (R07461, EC 2.8.1.4). Catalysed by tRNA uracil 4-sulfurtransferase: thiI (LBA0790).
* 4-Amino-2-methyl-5-(phosphooxymethyl)pyrimidine => 4-Amino-5-hydroxymethyl-2-methylpyrimidine diphosphate. ATP + 4-Amino-2-methyl-5-(phosphooxymethyl)pyrimidine <=> ADP + 4-Amino-5-hydroxymethyl-2-methylpyrimidine diphosphate (R04509, EC 2.7.4.7). Catalysed by hydroxymethylpyrimidine/phosphomethylpyrimidine kinase: thiD (LBA1879).
* Thiamin monophosphate => Thiamine. Thiamin monophosphate + H2O <=> Thiamine + Orthophosphate (R02135, EC 3.1.3.100). Catalysed by ribosome biogenesis GTPase / thiamine phosphate phosphatase: LBA1316.
* Thiamine => Thiamin diphosphate. ATP + Thiamine <=> AMP + Thiamin diphosphate (R00619, EC 2.7.6.2). Catalysed by thiamine pyrophosphokinase: LBA1314.
* 4-Amino-5-hydroxymethyl-2-methylpyrimidine => 4-Amino-2-methyl-5-(phosphooxymethyl)pyrimidine. ATP + 4-Amino-5-hydroxymethyl-2-methylpyrimidine <=> ADP + 4-Amino-2-methyl-5-(phosphooxymethyl)pyrimidine (R03471, EC 2.7.1.49). Catalysed by hydroxymethylpyrimidine/phosphomethylpyrimidine kinase: thiD.
* Thiamin diphosphate => Thiamin monophosphate. Thiamin diphosphate + H2O <=> Thiamin monophosphate + Orthophosphate (R00615, EC 3.6.1.-). Catalysed by ribosome biogenesis GTPase / thiamine phosphate phosphatase: LBA1316.
* Thiamin diphosphate => Thiamin triphosphate. Thiamin diphosphate + ADP <=> Thiamin triphosphate + AMP (R11319, EC 2.7.4.3). Catalysed by adenylate kinase: LBA0312.
* D-Glyceraldehyde 3-phosphate + Pyruvate => 1-Deoxy-D-xylulose 5-phosphate. Pyruvate + D-Glyceraldehyde 3-phosphate <=> 1-Deoxy-D-xylulose 5-phosphate + CO2 (R05636, EC 2.2.1.7). Catalysed by 1-deoxy-D-xylulose-5-phosphate synthase: LBA0356.
* [Enzyme]-cysteine + L-Cysteine => [Enzyme]-S-sulfanylcysteine. [Enzyme]-cysteine + L-Cysteine <=> [Enzyme]-S-sulfanylcysteine + L-Alanine (R07460, EC 2.8.1.7). Catalysed by cysteine desulfurase: nifS (LBA0789), LBA1177.

Compounds on the reference map, across all species
NAD+; Pyridoxal phosphate; Pyruvate; Glycine; Thiamin diphosphate; L-Tyrosine; L-Cysteine; D-Glyceraldehyde 3-phosphate; Thiamine; Thiamin monophosphate; 4-Amino-5-hydroxymethyl-2-methylpyrimidine; Thiamine acetic acid; Thiamin triphosphate; Aminoimidazole ribotide; 5-(2-Hydroxyethyl)-4-methylthiazole; 4-Methyl-5-(2-phosphooxyethyl)thiazole; 4-Amino-2-methyl-5-(phosphooxymethyl)pyrimidine; 4-Amino-5-hydroxymethyl-2-methylpyrimidine diphosphate; Thiamine aldehyde; 1-Deoxy-D-xylulose 5-phosphate; Iminoglycine; Sulfur-carrier protein; [Enzyme]-cysteine; [Enzyme]-S-sulfanylcysteine; Adenylyl-[sulfur-carrier protein]; Thiocarboxy-[sulfur-carrier protein]; N-Formyl-4-amino-5-aminomethyl-2-methylpyrimidine; 2-[(2R,5Z)-2-Carboxy-4-methylthiazol-5(2H)-ylidene]ethyl phosphate; 2-(2-Carboxy-4-methylthiazol-5-yl)ethyl phosphate; 4-Amino-5-aminomethyl-2-methylpyrimidine; ADP-5-ethyl-4-methylthiazole-2-carboxylate

Related pathways
* Glycolysis / Gluconeogenesis; Purine metabolism; Glycine, serine and threonine metabolism; Cysteine and methionine metabolism; Vitamin B6 metabolism
